# Alanine, aspartate and glutamate metabolism - Mycobacterium sp. KMS
KEGG pathway mkm00250
Organism: Mycobacterium sp. KMS (Prokaryotes > Bacteria > Actinomycetota > Mycobacterium)
Projected from a reference pathway through KEGG orthologs, so not all of it need apply to this organism.
Class: Metabolism > Amino acid metabolism

[GABA (gamma-Aminobutyrate) shunt (module M00027, complete in this genome)]
(1) L-Glutamate => 4-Aminobutanoate. L-Glutamate <=> 4-Aminobutanoate + CO2 (R00261, EC 4.1.1.15). Catalysed by glutamate decarboxylase: Mkms_1162.
(2) 4-Aminobutanoate <=> Succinate semialdehyde. 4-Aminobutanoate + 2-Oxoglutarate <=> Succinate semialdehyde + L-Glutamate (R01648, EC 2.6.1.19). Catalysed by 4-aminobutyrate aminotransferase / (S)-3-amino-2-methylpropionate transaminase / 5-aminovalerate transaminase: Mkms_2321.
(3) Succinate semialdehyde => Succinate. Succinate semialdehyde + NAD+ + H2O <=> Succinate + NADH + H+ (R00713, EC 1.2.1.16). Catalysed by succinate-semialdehyde dehydrogenase / glutarate-semialdehyde dehydrogenase: Mkms_4419. Alternatively: Succinate semialdehyde + NADP+ + H2O <=> Succinate + NADPH + H+ (R00714, EC 1.2.1.16, 1.2.1.79). Catalysed by succinate-semialdehyde dehydrogenase / glutarate-semialdehyde dehydrogenase: Mkms_4419.

[Further reactions]
- L-Glutamate <=> Ammonia + 2-Oxoglutarate. L-Glutamate + NAD+ + H2O <=> 2-Oxoglutarate + Ammonia + NADH + H+ (R00243, EC 1.4.1.2). Catalysed by glutamate dehydrogenase: Mkms_3687.
- L-Glutamate <=> Ammonia + 2-Oxoglutarate. L-Glutamate + NADP+ + H2O <=> 2-Oxoglutarate + Ammonia + NADPH + H+ (R00248, EC 1.4.1.13, 1.4.1.4). Catalysed by glutamate dehydrogenase (NADP+): Mkms_4353; glutamate synthase (NADPH) large chain: Mkms_3103, Mkms_5154; glutamate synthase (NADPH) small chain: Mkms_3102, Mkms_5153.
- L-Glutamine + 2-Oxoglutarate => L-Glutamate. 2 L-Glutamate + NADP+ <=> L-Glutamine + 2-Oxoglutarate + NADPH + H+ (R00114, EC 1.4.1.13). Catalysed by glutamate synthase (NADPH) large chain: Mkms_3103, Mkms_5154; glutamate synthase (NADPH) small chain: Mkms_3102, Mkms_5153.
- L-Glutamate => L-Glutamine. ATP + L-Glutamate + Ammonia <=> ADP + Orthophosphate + L-Glutamine (R00253, EC 6.3.1.2). Catalysed by glutamine synthetase: Mkms_0243, Mkms_0523, Mkms_0887, Mkms_2103, Mkms_2798, Mkms_3382, Mkms_3390, Mkms_4981, Mkms_5433.
- L-Glutamine => Ammonia + L-Glutamate. L-Glutamine + H2O <=> L-Glutamate + Ammonia (R00256, EC 3.5.1.2, 6.3.5.5). Catalysed by carbamoyl-phosphate synthase large subunit: Mkms_2414; carbamoyl-phosphate synthase small subunit: Mkms_2413; phosphoribosylformylglycinamidine synthase subunit PurQ / glutaminase: Mkms_4640.
- L-Glutamine => Carbamoyl phosphate. 2 ATP + L-Glutamine + HCO3- + H2O <=> 2 ADP + Orthophosphate + L-Glutamate + Carbamoyl phosphate (R00575, EC 6.3.5.5). Catalysed by carbamoyl-phosphate synthase large subunit: Mkms_2414; carbamoyl-phosphate synthase small subunit: Mkms_2413.
- L-Glutamine => D-Glucosamine 6-phosphate. L-Glutamine + D-Fructose 6-phosphate <=> L-Glutamate + D-Glucosamine 6-phosphate (R00768, EC 2.6.1.16). Catalysed by glutamine---fructose-6-phosphate transaminase (isomerizing): Mkms_1156, Mkms_3414.
- L-Glutamine => 5-Phosphoribosylamine. 5-Phosphoribosylamine + Diphosphate + L-Glutamate <=> L-Glutamine + 5-Phospho-alpha-D-ribose 1-diphosphate + H2O (R01072, EC 2.4.2.14). Catalysed by amidophosphoribosyltransferase: Mkms_4628.
- (S)-1-Pyrroline-5-carboxylate <=> L-Glutamate. (S)-1-Pyrroline-5-carboxylate + NAD+ + 2 H2O <=> L-Glutamate + NADH + H+ (R00707, EC 1.2.1.88). Catalysed by 1-pyrroline-5-carboxylate dehydrogenase: Mkms_4101.
- (S)-1-Pyrroline-5-carboxylate <=> L-Glutamate. (S)-1-Pyrroline-5-carboxylate + NADP+ + 2 H2O <=> L-Glutamate + NADPH + H+ (R00708, EC 1.2.1.88). Catalysed by 1-pyrroline-5-carboxylate dehydrogenase: Mkms_4101.
- L-Alanine <=> Pyruvate. L-Alanine + 2-Oxoglutarate <=> Pyruvate + L-Glutamate (R00258, EC 2.6.1.2). Catalysed by alanine-synthesizing transaminase: Mkms_0451.
- Pyruvate => L-Alanine. L-Alanine + NAD+ + H2O <=> Pyruvate + Ammonia + NADH + H+ (R00396, EC 1.4.1.1). Catalysed by alanine dehydrogenase: Mkms_2150.
- L-Aspartate => Oxaloacetate. L-Aspartate + H2O + Oxygen <=> Oxaloacetate + Ammonia + Hydrogen peroxide (R00357, EC 1.4.3.16). Catalysed by L-aspartate oxidase: Mkms_3127.
- L-Asparagine => L-Aspartate. L-Asparagine + H2O <=> L-Aspartate + Ammonia (R00485, EC 3.5.1.1). Catalysed by L-asparaginase: Mkms_3154.
- L-Aspartate <=> L-Asparagine. ATP + L-Aspartate + L-Glutamine + H2O <=> AMP + Diphosphate + L-Asparagine + L-Glutamate (R00578, EC 6.3.5.4). Catalysed by asparagine synthase (glutamine-hydrolysing): Mkms_2101, Mkms_3361.
- L-Aspartate => N6-(1,2-Dicarboxyethyl)-AMP. GTP + IMP + L-Aspartate <=> GDP + Orthophosphate + N6-(1,2-Dicarboxyethyl)-AMP (R01135, EC 6.3.4.4). Catalysed by adenylosuccinate synthase: Mkms_0526.
- N6-(1,2-Dicarboxyethyl)-AMP => Fumarate. N6-(1,2-Dicarboxyethyl)-AMP <=> Fumarate + AMP (R01083, EC 4.3.2.2). Catalysed by adenylosuccinate lyase: Mkms_4654.
- L-Aspartate => N-Carbamoyl-L-aspartate. Carbamoyl phosphate + L-Aspartate <=> Orthophosphate + N-Carbamoyl-L-aspartate (R01397, EC 2.1.3.2). Catalysed by aspartate carbamoyltransferase catalytic subunit: Mkms_2410.
- L-Aspartate => N-(L-Arginino)succinate. ATP + L-Citrulline + L-Aspartate <=> AMP + Diphosphate + N-(L-Arginino)succinate (R01954, EC 6.3.4.5). Catalysed by argininosuccinate synthase: Mkms_3010.
- N-(L-Arginino)succinate => Fumarate. N-(L-Arginino)succinate <=> Fumarate + L-Arginine (R01086, EC 4.3.2.1). Catalysed by argininosuccinate lyase: Mkms_3009.

[Modules complete in this genome]
- GABA (gamma-Aminobutyrate) shunt (M00027)
